ubiquinol-10 biosynthesis (prokaryotic) in an organism or community that the file does not name
Subsystem of L_lactis_310 (DriesClose/Validation-PaRMMoSaHN), a genome-scale metabolic model of an organism or community that the file does not name. It holds 4 reactions and 1 gene.

1. rxn03391 (rxn03391_c0), EC 2.1.1.201
   S-Adenosyl-L-methionine + 2-Hexaprenyl-6-methoxy-1,4-benzoquinone -> H+ + S-Adenosyl-homocysteine + 2-Hexaprenyl-3-methyl-6-methoxy-1,4-benzoquinone  (cytosol)
   Genes: MAHDIM_09405

2. rxn03397_c0, EC 2.1.1.201
   S-Adenosyl-L-methionine + 2-Octaprenyl-6-methoxy-1,4-benzoquinone -> H+ + S-Adenosyl-homocysteine + 2-Octaprenyl-3-methyl-6-methoxy-1,4-benzoquinone  (cytosol)
   Genes: MAHDIM_09405

3. 2-Octaprenyl-6-methoxy-benzoquinol methylase (rxn09039_c0), EC 2.1.1.201
   S-Adenosyl-L-methionine + 2-Octaprenyl-6-methoxy-1,4-benzoquinol -> H+ + S-Adenosyl-homocysteine + 2-Octaprenyl3-methyl-6-methoxy- 1,4-benzoquinol  (cytosol)
   Genes: MAHDIM_09405

4. R08774 (rxn15783_c0), EC 2.1.1.201
   S-Adenosyl-L-methionine + 2-Polyprenyl-6-methoxy-1,4-benzoquinone -> H+ + S-Adenosyl-homocysteine + 2-Polyprenyl-3-methyl-6-methoxy-1,4-benzoquinone  (cytosol)
   Genes: MAHDIM_09405